Reactions with no subsystem in [Firmicutes] bacterium CAG:321 (metagenomic species pangenome msp_0512) (part 2 of 2)
Subsystem of Gut microbiome atlas model msp_0512, a genome-scale metabolic model of [Firmicutes] bacterium CAG:321 (metagenomic species pangenome msp_0512). It holds 316 reactions.

164. NADH:quinone oxidoreductase (rxn07251), EC 1.6.5.2
   NADH + H+ + Chinone → NAD + Quinol  (cytosol)

165. rxn07846, EC 4.6.1.-
   2 GTP ⇌ 2 PPi + cdiGMP  (cytosol)

166. 3-oxoacyl-[acyl-carrier-protein] reductase (n-C12:1) (rxn07987), EC 1.1.1.100
   NADPH + H+ + 3-oxo-cis-dodec-5-enoyl-[acyl-carrier protein] → NADP + (R)-3-hydroxy-cis-dodec-5-enoyl-[acyl-carrier protein]  (cytosol)

167. 3-oxoacyl-[acyl-carrier-protein] reductase (n-C14:1) (rxn07989), EC 1.1.1.100
   NADPH + H+ + 3-oxo-cis-myristol-7-eoyl-[acyl-carrier protein] → NADP + (R)-3-hydroxy-cis-myristol-7-eoyl-[acyl-carrier protein]  (cytosol)

168. 3-oxoacyl-[acyl-carrier-protein] reductase (n-C16:1) (rxn07991), EC 1.1.1.100
   NADPH + H+ + 3-oxo-cis-palm-9-eoyl-[acyl-carrier protein] → NADP + (R)-3-hydroxy-cis-palm-9-eoyl-[acyl-carrier protein]  (cytosol)

169. 3-oxoacyl-[acyl-carrier-protein] reductase (n-C18:0) (rxn07992), EC 1.1.1.100
   NADPH + H+ + 3-Oxooctadecanoyl-[acyl-carrier protein] → NADP + R-3-Hydroxyoctadecanoyl-acyl-carrierprotein-  (cytosol)

170. 3-oxoacyl-[acyl-carrier-protein] reductase (n-C18:1) (rxn07993), EC 1.1.1.100
   NADPH + H+ + 3-oxo-cis-vacc-11-enoyl-[acyl-carrier protein] → NADP + (R)-3-hydroxy-cis-vacc-11-enoyl-[acyl-carrier protein]  (cytosol)

171. 3-oxoacyl-[acyl-carrier-protein] reductase (n-C4:0) (rxn07994), EC 1.1.1.100
   NADPH + H+ + Acetoacetyl-ACP → NADP + (R)-3-Hydroxyacyl-[acyl-carrier protein]  (cytosol)

172. N-acetyl-D-galactosamine 1-phosphatase (periplasm) (rxn08035), EC 3.1.3.10
   H2O + N-Acetyl-D-galactosamine 1-phosphate → Phosphate + H+ + N-Acetyl-D-chondrosamine  (cytosol)

173. N-acetyl-D-glucosamine 1-phosphatase (periplasm) (rxn08038), EC 3.1.3.10
   H2O + N-Acetyl-D-glucosamine1-phosphate → Phosphate + H+ + N-Acetyl-D-glucosamine  (cytosol)

174. adentylate kinase (ITP) (rxn08067), EC 2.7.4.3
   AMP + ITP ⇌ ADP + IDP  (cytosol)

175. diacylglycerol kinase (n-C12:0) (rxn08294), EC 2.7.1.107
   ATP + 1,2-Diacyl-sn-glycerol didodecanoyl → ADP + 1,2-didodecanoyl-sn-glycerol 3-phosphate  (cytosol)

176. diacylglycerol kinase (n-C14:0) (rxn08295), EC 2.7.1.107
   ATP + 1,2-Diacyl-sn-glycerol ditetradecanoyl → ADP + 1,2-ditetradecanoyl-sn-glycerol 3-phosphate  (cytosol)

177. diacylglycerol kinase (n-C14:1) (rxn08296), EC 2.7.1.107
   ATP + 1,2-Diacyl-sn-glycerol ditetradec-7-enoyl → ADP + 1,2-ditetradec-7-enoyl-sn-glycerol 3-phosphate  (cytosol)

178. diacylglycerol kinase (n-C16:0) (rxn08297), EC 2.7.1.107
   ATP + 1,2-Diacyl-sn-glycerol dihexadecanoyl → ADP + 1,2-dihexadecanoyl-sn-glycerol 3-phosphate  (cytosol)

179. diacylglycerol kinase (n-C16:1) (rxn08298), EC 2.7.1.107
   ATP + 1,2-Diacyl-sn-glycerol dihexadec-9-enoyl → ADP + 1,2-dihexadec-9-enoyl-sn-glycerol 3-phosphate  (cytosol)

180. diacylglycerol kinase (n-C18:0) (rxn08299), EC 2.7.1.107
   ATP + 1,2-Diacyl-sn-glycerol dioctadecanoyl → ADP + 1,2-dioctadecanoyl-sn-glycerol 3-phosphate  (cytosol)

181. diacylglycerol kinase (n-C18:1) (rxn08300), EC 2.7.1.107
   ATP + 1,2-Diacyl-sn-glycerol dioctadec-11-enoyl → ADP + 1,2-dioctadec-11-enoyl-sn-glycerol 3-phosphate  (cytosol)

182. fatty-acid-CoA ligase (decanoate transport via vectoral Co-A coupling) (rxn08448), EC 6.2.1.3
   ATP + CoA + H+ + Decanoate → PPi + AMP + Decanoyl-CoA  (cytosol)

183. fatty-acid-CoA ligase (hexanoate transport via vectoral Co-A coupling) (rxn08456), EC 6.2.1.3
   ATP + CoA + H+ + Hexanoate → PPi + AMP + Hexanoyl-CoA  (cytosol)

184. fatty-acid-CoA ligase (octanoate transport via vectoral Co-A coupling) (rxn08457), EC 6.2.1.3
   ATP + CoA + H+ + octanoate → PPi + AMP + Octanoyl-CoA  (cytosol)

185. D-galactose 1-phosphatase (rxn08571), EC 3.1.3.10
   H2O + D-Galactose 1-phosphate → Phosphate + H+ + Galactose  (cytosol)

186. glycogen synthase (ADPGlc) (rxn08615), EC 2.4.1.21
   ADPglucose + glycogen(n-1) ⇌ ADP + Glycogen  (cytosol)

187. 1,4-alpha-glucan branching enzyme (glycogen -> bglycogen) (rxn08605), EC 2.4.1.18
   Glycogen ⇌ branching glycogen  (cytosol)

188. glycogen synthase (UDPGlc) (rxn09398), EC 2.4.1.11
   UDP-glucose + glycogen(n-1) ⇌ UDP + Glycogen  (cytosol)

189. 1,4-alpha-glucan branching enzyme (rxn09399), EC 2.4.1.18
   Amylose ⇌ Glycogen  (cytosol)

190. Lysophospholipase L1 (2-acylglycerophosphoethanolamine, n-C12:0) (periplasm) (rxn08803), EC 3.1.1.5
   H2O + 1-Acyl-sn-glycero-3-phosphoethanolamine dodecanoyl → H+ + Glycerophosphoethanolamine + ddca  (cytosol)

191. fatty-acid-CoA ligase (dodecanoate transport via vectoral Co-A coupling) (rxn08449), EC 6.2.1.3
   ATP + CoA + H+ + ddca → PPi + AMP + Lauroyl-CoA  (cytosol)

192. Lysophospholipase L1 (2-acylglycerophosphoethanolamine, n-C14:0) (periplasm) (rxn08804), EC 3.1.1.5
   H2O + 1-Acyl-sn-glycero-3-phosphoethanolamine tetradecanoyl → H+ + Glycerophosphoethanolamine + Myristic acid  (cytosol)

193. Lysophospholipase L1 (2-acylglycerophosphoethanolamine, n-C14:1) (periplasm) (rxn08805), EC 3.1.1.5
   H2O + 1-Acyl-sn-glycero-3-phosphoethanolamine tetradec-7-enoyl → H+ + Glycerophosphoethanolamine + tetradecenoate  (cytosol)

194. fatty-acid-CoA ligase (tetradecenoate transport via vectoral Co-A coupling) (rxn08451), EC 6.2.1.3
   ATP + CoA + H+ + tetradecenoate → PPi + AMP + Tetradecenoyl-CoA  (cytosol)

195. Lysophospholipase L1 (2-acylglycerophosphoethanolamine, n-C16:0) (periplasm) (rxn08806), EC 3.1.1.5
   H2O + 1-Acyl-sn-glycero-3-phosphoethanolamine hexadecanoyl → H+ + Palmitate + Glycerophosphoethanolamine  (cytosol)

196. Lysophospholipase L1 (2-acylglycerophosphoethanolamine, n-C16:1) (periplasm) (rxn08807), EC 3.1.1.5
   H2O + 1-Acyl-sn-glycero-3-phosphoethanolamine hexadec-9-enoyl → H+ + Glycerophosphoethanolamine + hexadecenoate  (cytosol)

197. fatty-acid-CoA ligase (hexadecenoate transport via vectoral Co-A coupling) (rxn08453), EC 6.2.1.3
   ATP + CoA + H+ + hexadecenoate → PPi + AMP + Hexadecenoyl-CoA  (cytosol)

198. Lysophospholipase L1 (2-acylglycerophosphoethanolamine, n-C18:0) (periplasm) (rxn08808), EC 3.1.1.5
   H2O + H+ + L-2-Lysophosphatidylethanolamine → Glycerophosphoethanolamine + ocdca  (cytosol)

199. fatty-acid-CoA ligase (octadecanoate transport via vectoral Co-A coupling) (rxn08454), EC 6.2.1.3
   ATP + CoA + H+ + ocdca → PPi + AMP + strcoa  (cytosol)

200. Lysophospholipase L1 (2-acylglycerophosphoethanolamine, n-C18:1) (periplasm) (rxn08809), EC 3.1.1.5
   H2O + L-2-Lysophosphatidylethanolamine → H+ + Glycerophosphoethanolamine + octadecenoate  (cytosol)

201. fatty-acid-CoA ligase (octadecenoate transport via vectoral Co-A coupling) (rxn08455), EC 6.2.1.3
   ATP + CoA + H+ + octadecenoate → PPi + AMP + Octadecenoyl-CoA  (cytosol)

202. Lysophospholipase L1 (2-acylglycerophosphoglycerol, n-C12:0) (periplasm) (rxn08810), EC 3.1.1.5
   H2O + 1-Acyl-sn-glycero-3-phosphoglycerol dodecanoyl → H+ + ddca + Glycerophosphoglycerol  (cytosol)

203. Lysophospholipase L1 (2-acylglycerophosphoglycerol, n-C14:0) (periplasm) (rxn08811), EC 3.1.1.5
   H2O + 1-Acyl-sn-glycero-3-phosphoglycerol tetradecanoyl → H+ + Glycerophosphoglycerol + Myristic acid  (cytosol)

204. Lysophospholipase L1 (2-acylglycerophosphoglycerol, n-C14:1) (periplasm) (rxn08812), EC 3.1.1.5
   H2O + 1-Acyl-sn-glycero-3-phosphoglycerol tetradec-7-enoyl → H+ + Glycerophosphoglycerol + tetradecenoate  (cytosol)

205. Lysophospholipase L1 (2-acylglycerophosphoglycerol, n-C16:0) (periplasm) (rxn08813), EC 3.1.1.5
   H2O + 1-Acyl-sn-glycero-3-phosphoglycerol hexadecanoyl → H+ + Palmitate + Glycerophosphoglycerol  (cytosol)

206. Lysophospholipase L1 (2-acylglycerophosphoglycerol, n-C16:1) (periplasm) (rxn08814), EC 3.1.1.5
   H2O + 1-Acyl-sn-glycero-3-phosphoglycerol hexadec-9-enoyl → H+ + Glycerophosphoglycerol + hexadecenoate  (cytosol)

207. Lysophospholipase L1 (2-acylglycerophosphoglycerol, n-C18:0) (periplasm) (rxn08815), EC 3.1.1.5
   H2O + 1-Acyl-sn-glycero-3-phosphoglycerol octadecanoyl → H+ + ocdca + Glycerophosphoglycerol  (cytosol)

208. Lysophospholipase L1 (2-acylglycerophosphoglycerol, n-C18:1) (periplasm) (rxn08816), EC 3.1.1.5
   H2O + 1-Acyl-sn-glycero-3-phosphoglycerol octadec-11-enoyl → H+ + Glycerophosphoglycerol + octadecenoate  (cytosol)

209. Lysophospholipase L2 (2-acylglycerophosphotidate, n-C12:0) (rxn08817), EC 3.1.1.5
   H2O + 2-dodecanoyl-sn-glycerol 3-phosphate → H+ + Glycerol-3-phosphate + ddca  (cytosol)

210. glycerol-3-phosphate acyltransferase (C12:0) (rxn08546), EC 2.3.1.15
   Glycerol-3-phosphate + Dodecanoyl-ACP → ACP + 1-dodecanoyl-sn-glycerol 3-phosphate  (cytosol)

211. glycerol-3-phosphate acyltransferase (C14:1) (rxn08548), EC 2.3.1.15
   Glycerol-3-phosphate + Tetradecenoyl-ACP ⇌ ACP + 1-tetradec-7-enoyl-sn-glycerol 3-phosphate  (cytosol)

212. glycerol-3-phosphate acyltransferase (C18:1) (rxn08552), EC 2.3.1.15
   Glycerol-3-phosphate + Octadecenoyl-ACP ⇌ ACP + 1-octadec-11-enoyl-sn-glycerol 3-phosphate  (cytosol)

213. Lysophospholipase L1 (2-acylglycerophosphotidate, n-C18:1) (periplasm) (rxn08802), EC 3.1.1.5
   H2O + 1-octadec-11-enoyl-sn-glycerol 3-phosphate → H+ + Glycerol-3-phosphate + octadecenoate  (cytosol)

214. glycerol-3-phosphate acyltransferase (C14:0) (rxn08547), EC 2.3.1.15
   Glycerol-3-phosphate + Myristoyl-ACP → ACP + 1-tetradecanoyl-sn-glycerol 3-phosphate  (cytosol)

215. Lysophospholipase L1 (2-acylglycerophosphotidate, n-C14:0) (periplasm) (rxn08797), EC 3.1.1.5
   H2O + 1-tetradecanoyl-sn-glycerol 3-phosphate → H+ + Glycerol-3-phosphate + Myristic acid  (cytosol)

216. glycerol-3-phosphate acyltransferase (C16:0) (rxn08549), EC 2.3.1.15
   Glycerol-3-phosphate + Palmitoyl-ACP → ACP + 1-hexadecanoyl-sn-glycerol 3-phosphate  (cytosol)

217. Lysophospholipase L1 (2-acylglycerophosphotidate, n-C16:0) (periplasm) (rxn08799), EC 3.1.1.5
   H2O + 1-hexadecanoyl-sn-glycerol 3-phosphate → H+ + Glycerol-3-phosphate + Palmitate  (cytosol)

218. glycerol-3-phosphate acyltransferase (C16:1) (rxn08550), EC 2.3.1.15
   Glycerol-3-phosphate + Hexadecenoyl-ACP → ACP + 1-hexadec-9-enoyl-sn-glycerol 3-phosphate  (cytosol)

219. Lysophospholipase L1 (2-acylglycerophosphotidate, n-C16:1) (periplasm) (rxn08800), EC 3.1.1.5
   H2O + 1-hexadec-9-enoyl-sn-glycerol 3-phosphate → H+ + Glycerol-3-phosphate + hexadecenoate  (cytosol)

220. glycerol-3-phosphate acyltransferase (C18:0) (rxn08551), EC 2.3.1.15
   Glycerol-3-phosphate + Octadecanoyl-ACP → ACP + 1-octadecanoyl-sn-glycerol 3-phosphate  (cytosol)

221. Lysophospholipase L1 (2-acylglycerophosphotidate, n-C18:0) (periplasm) (rxn08801), EC 3.1.1.5
   H2O + 1-octadecanoyl-sn-glycerol 3-phosphate → H+ + Glycerol-3-phosphate + ocdca  (cytosol)

222. palmitoyl-glycerol-3-phosphate O-acyltransferase (rxn10202), EC 2.3.1.15
   Glycerol-3-phosphate + Palmitoyl-CoA → CoA + 1-hexadecanoyl-sn-glycerol 3-phosphate  (cytosol)

223. myristoyl-glycerol-3-phosphate O-acyltransferase (rxn10203), EC 2.3.1.15
   Glycerol-3-phosphate + Myristoyl-CoA → CoA + 1-tetradecanoyl-sn-glycerol 3-phosphate  (cytosol)

224. Lysophospholipase L1 (2-acylglycerophosphotidate, n-C14:1) (periplasm) (rxn08798), EC 3.1.1.5
   H2O + 1-tetradec-7-enoyl-sn-glycerol 3-phosphate → H+ + Glycerol-3-phosphate + tetradecenoate  (cytosol)

225. Lysophospholipase L1 (2-acylglycerophosphotidate, n-C12:0) (periplasm) (rxn08796), EC 3.1.1.5
   H2O + 1-dodecanoyl-sn-glycerol 3-phosphate → H+ + Glycerol-3-phosphate + ddca  (cytosol)

226. Lysophospholipase L2 (2-acylglycerophosphotidate, n-C14:0) (rxn08818), EC 3.1.1.5
   H2O + 2-tetradecanoyl-sn-glycerol 3-phosphate → H+ + Glycerol-3-phosphate + Myristic acid  (cytosol)

227. Lysophospholipase L2 (2-acylglycerophosphotidate, n-C14:1) (rxn08819), EC 3.1.1.5
   H2O + 2-tetradec-7-enoyl-sn-glycerol 3-phosphate → H+ + Glycerol-3-phosphate + tetradecenoate  (cytosol)

228. Lysophospholipase L2 (2-acylglycerophosphotidate, n-C16:0) (rxn08820), EC 3.1.1.5
   H2O + 2-hexadecanoyl-sn-glycerol 3-phosphate → H+ + Glycerol-3-phosphate + Palmitate  (cytosol)

229. Lysophospholipase L2 (2-acylglycerophosphotidate, n-C16:1) (rxn08821), EC 3.1.1.5
   H2O + 2-hexadec-9-enoyl-sn-glycerol 3-phosphate → H+ + Glycerol-3-phosphate + hexadecenoate  (cytosol)

230. Lysophospholipase L2 (2-acylglycerophosphotidate, n-C18:0) (rxn08822), EC 3.1.1.5
   H2O + 2-octadecanoyl-sn-glycerol 3-phosphate → H+ + Glycerol-3-phosphate + ocdca  (cytosol)

231. Lysophospholipase L2 (2-acylglycerophosphotidate, n-C18:1) (rxn08823), EC 3.1.1.5
   H2O + 2-octadec-11-enoyl-sn-glycerol 3-phosphate → H+ + Glycerol-3-phosphate + octadecenoate  (cytosol)

232. Lysophospholipase L2 (2-acylglycerophosphoethanolamine, n-C12:0) (rxn08838), EC 3.1.1.5
   H2O + 2-Acyl-sn-glycero-3-phosphoethanolamine dodecanoyl → H+ + Glycerophosphoethanolamine + ddca  (cytosol)

233. Lysophospholipase L2 (2-acylglycerophosphoethanolamine, n-C14:0) (rxn08839), EC 3.1.1.5
   H2O + 2-Acyl-sn-glycero-3-phosphoethanolamine tetradecanoyl → H+ + Glycerophosphoethanolamine + Myristic acid  (cytosol)

234. Lysophospholipase L2 (2-acylglycerophosphoethanolamine, n-C14:1) (rxn08840), EC 3.1.1.5
   H2O + 2-Acyl-sn-glycero-3-phosphoethanolamine tetradec-7-enoyl → H+ + Glycerophosphoethanolamine + tetradecenoate  (cytosol)

235. Lysophospholipase L2 (2-acylglycerophosphoethanolamine, n-C16:0) (rxn08841), EC 3.1.1.5
   H2O + 2-Acyl-sn-glycero-3-phosphoethanolamine (n-C16:0) → H+ + Palmitate + Glycerophosphoethanolamine  (cytosol)

236. Lysophospholipase L2 (2-acylglycerophosphoethanolamine, n-C16:1) (rxn08842), EC 3.1.1.5
   H2O + 2-Acyl-sn-glycero-3-phosphoethanolamine hexadec-9-enoyl → H+ + Glycerophosphoethanolamine + hexadecenoate  (cytosol)

237. Lysophospholipase L2 (2-acylglycerophosphoethanolamine, n-C18:0) (rxn08843), EC 3.1.1.5
   H2O + 2-Acyl-sn-glycero-3-phosphoethanolamine (n-C18:0) → H+ + Glycerophosphoethanolamine + ocdca  (cytosol)

238. Lysophospholipase L2 (2-acylglycerophosphoethanolamine, n-C18:1) (rxn08844), EC 3.1.1.5
   H2O + 2-Acyl-sn-glycero-3-phosphoethanolamine octadec-11-enoyl → H+ + Glycerophosphoethanolamine + octadecenoate  (cytosol)

239. Lysophospholipase L2 (2-acylglycerophosphoglycerol, n-C12:0) (rxn08845), EC 3.1.1.5
   H2O + 2-Acyl-sn-glycero-3-phosphoglycerol dodecanoyl → H+ + ddca + Glycerophosphoglycerol  (cytosol)

240. Lysophospholipase L2 (2-acylglycerophosphoglycerol, n-C14:0) (rxn08846), EC 3.1.1.5
   H2O + 2-Acyl-sn-glycero-3-phosphoglycerol tetradecanoyl → H+ + Glycerophosphoglycerol + Myristic acid  (cytosol)

241. Lysophospholipase L2 (2-acylglycerophosphoglycerol, n-C14:1) (rxn08847), EC 3.1.1.5
   H2O + 2-Acyl-sn-glycero-3-phosphoglycerol tetradec-7-enoyl → H+ + Glycerophosphoglycerol + tetradecenoate  (cytosol)

242. Lysophospholipase L2 (2-acylglycerophosphoglycerol, n-C16:0) (rxn08848), EC 3.1.1.5
   H2O + 2-Acyl-sn-glycero-3-phosphoglycerol hexadecanoyl → H+ + Palmitate + Glycerophosphoglycerol  (cytosol)

243. Lysophospholipase L2 (2-acylglycerophosphoglycerol, n-C16:1) (rxn08849), EC 3.1.1.5
   H2O + 2-Acyl-sn-glycero-3-phosphoglycerol hexadec-9-enoyl → H+ + Glycerophosphoglycerol + hexadecenoate  (cytosol)

244. Lysophospholipase L2 (2-acylglycerophosphoglycerol, n-C18:0) (rxn08850), EC 3.1.1.5
   H2O + 2-Acyl-sn-glycero-3-phosphoglycerol octadecanoyl → H+ + ocdca + Glycerophosphoglycerol  (cytosol)

245. Lysophospholipase L2 (2-acylglycerophosphoglycerol, n-C18:1) (rxn08851), EC 3.1.1.5
   H2O + 2-Acyl-sn-glycero-3-phosphoglycerol octadec-11-enoyl → H+ + Glycerophosphoglycerol + octadecenoate  (cytosol)

246. Lysyl-tRNA synthetase (rxn08857), EC 6.1.1.6
   ATP + L-Lysine + H+ + tRNA(Lys) → PPi + AMP + L-Lysine-tRNA (Lys)  (cytosol)

247. murein L,D-carboxypeptidase (murein5px4p) (periplasm) (rxn08926), EC 3.4.17.13
   H2O + two disacharide linked murein units, pentapeptide crosslinked tetrapeptide (A2pm->D-ala) (middle of chain) ⇌ Ala-Ala + two disacharide linked murein units, tripeptide crosslinked tetrapeptide (A2pm->D-ala) (middle of chain)  (cytosol)

248. murein L,D-carboxypeptidase (murein5p5p) (periplasm) (rxn08928), EC 3.4.17.13
   H2O + two linked disacharide pentapeptide murein units (uncrosslinked, middle of chain) ⇌ Ala-Ala + two linked disacharide pentapeptide and tripeptide murein units (uncrosslinked, middle of chain)  (cytosol)

249. murein L,D-carboxypeptidase (murein5px3p) (periplasm) (rxn08930), EC 3.4.17.13
   H2O + two disacharide linked murein units, pentapeptide corsslinked tripeptide (A2pm->A2pm) (middle of chain) ⇌ Ala-Ala + two disacharide linked murein units, tripeptide crosslinked tripeptide (A2pm->A2pm) (middle of chain)  (cytosol)

250. Nucleoside triphosphate tripolyhydrolase (rxn09016), EC 3.1.5.1
   H2O + GTP → H+ + Guanosine + Triphosphate  (cytosol)

251. fatty-acid--CoA ligase (n-C26:0), peroxisomal (rxn09445), EC 6.2.1.3
   ATP + CoA + H+ + hexacosanoate → PPi + AMP + Hexacosanoyl-CoA  (cytosol)

252. fatty-acid--CoA ligase (n-C24:0), peroxisomal (rxn09446), EC 6.2.1.3
   ATP + CoA + H+ + tetracosanoate → PPi + AMP + Lignoceroyl-CoA  (cytosol)

253. fatty-acid--CoA ligase (octadecynoate) (rxn09447), EC 6.2.1.3
   ATP + CoA + H+ + octadecynoate → PPi + AMP + Octadecynoyl-CoA  (cytosol)

254. UDP-N-acetylglucosamine diphosphorylase (rxn09486), EC 2.7.7.23
   UTP + N-Acetyl-D-glucosamine1-phosphate ⇌ PPi + UDP-N-acetyl-D-galactosamine  (cytosol)

255. 4-amino-5-hydroxymethyl-2-methylpyrimidine synthetase (rxn09633)
   AIR → Phosphate + Glycolaldehyde + Toxopyrimidine  (cytosol)

256. cytosine 5-methyltransferase (rxn09888), EC 2.1.1.37
   S-Adenosyl-L-methionine + Cytosine → S-Adenosyl-homocysteine + H+ + 5-Methylcytosine  (cytosol)

257. fatty-acid--CoA ligase (Iso-C16:1) (rxn10019), EC 6.2.1.3
   ATP + CoA + Fatty acid (Iso-C16:1) → PPi + AMP + Iso-C16:1 CoA  (cytosol)

258. fatty-acid--CoA ligase (anteiso-C17:1) (rxn10020), EC 6.2.1.3
   ATP + CoA + Fatty acid (Anteiso-C17:1) → PPi + AMP + Anteiso-C17:1 CoA  (cytosol)

259. fatty-acid--CoA ligase (Iso-C17:1) (rxn10021), EC 6.2.1.3
   ATP + CoA + Fatty acid (Iso-C17:1) → PPi + AMP + Iso-C17:1 CoA  (cytosol)

260. dCMP deaminase (CMP) (rxn10054), EC 3.5.4.12
   H2O + CMP + H+ → NH3 + UMP  (cytosol)

261. UDPMurAc(oyl-L-Ala-D-gamma-Glu-L-Lys-D-Ala-D-Ala):undecaprenyl- (rxn03902), EC 2.7.8.13
   Undecaprenylphosphate + UDP-N-acetylmuramoyl-L-alanyl-D-glutamyl-L-lysyl-D-alanyl-D-alanine ⇌ UMP + N-acetylmuramoyl-L-alanyl-D-glutamyl-L-lysyl-D-alanyl-D-alanine-diphosphoundecaprenol  (cytosol)

262. UDP-N-acetylglucosamine-N-acetylmuramyl-(pentapeptide)pyrophosphoryl-undecaprenol N-acetylglucosamine transferase (rxn03405), EC 2.4.1.227
   UDP-N-acetylglucosamine + N-acetylmuramoyl-L-alanyl-D-glutamyl-L-lysyl-D-alanyl-D-alanine-diphosphoundecaprenol ⇌ UDP + Undecaprenyl-diphospho-N-acetylmuramoyl-(N-acetylglucosamine)-L-alanyl-D-glutamyl-L-lysyl-D-alanyl-D-alanine  (cytosol)

263. NAD kinase (GTP) (rxn10056), EC 2.7.1.23
   NAD + GTP → NADP + GDP  (cytosol)

264. NAD kinase (dGTP) (rxn10058), EC 2.7.1.23
   NAD + dGTP → NADP + dGDP  (cytosol)

265. NAD kinase (dTTP) (rxn10060), EC 2.7.1.23
   NAD + TTP → NADP + dTDP  (cytosol)

266. CDP-glycerol:poly(glycerophosphate) glycerophosphotransferase (rxn10192), EC 2.7.8.12
   45 CDPglycerol + N-Acetyl-beta-D-mannosaminyl-1,4-N-acetyl-D- glucosaminyldiphosphoundecaprenol → 45 CMP + Prenol-45n teichoic acid  (cytosol)

267. Poly(glycerol-phosphate) alpha-glucosyltransferase (rxn10193), EC 2.4.1.52
   45 UDP-glucose + Prenol-45n teichoic acid → 45 UDP + Prenol-45n teichoic acid-glucose substituted  (cytosol)

268. Teichoic acid (unsubstituted) export (rxn10194), EC 3.6.3.40
   Prenol-45n teichoic acid + Peptidoglycan polymer (n-1 subunits) → Undecaprenylphosphate + glycerol teichoic acid (n=45), linked, unsubstituted  (cytosol)

269. Teichoic acid (D-alanine substituted) export (rxn10196), EC 3.6.3.40
   Prenol-45n teichoic acid-alanine substituted + Peptidoglycan polymer (n-1 subunits) → Undecaprenylphosphate + glycerol teichoic acid (n=45), linked, D-ala substituted  (cytosol)

270. isoheptadecanoyl-Diacylglycerol kinase (rxn10253), EC 2.7.1.107
   ATP + 1,2-Diisoheptadecanoyl-sn-glycerol → ADP + 1,2-diisoheptadecanoyl-sn-glycerol 3-phosphate  (cytosol)

271. anteisoheptadecanoyl-Diacylglycerol kinase (rxn10254), EC 2.7.1.107
   ATP + 1,2-Dianteisoheptadecanoyl-sn-glycerol → ADP + 1,2-dianteisoheptadecanoyl-sn-glycerol 3-phosphate  (cytosol)

272. isotetradecanoyl-Diacylglycerol kinase (rxn10255), EC 2.7.1.107
   ATP + 1,2-Diisotetradecanoyl-sn-glycerol → ADP + 1,2-diisotetradecanoyl-sn-glycerol 3-phosphate  (cytosol)

273. isopentadecanoyl-Diacylglycerol kinase (rxn10256), EC 2.7.1.107
   ATP + 1,2-Diisopentadecanoyl-sn-glycerol → ADP + 1,2-diisopentadecanoyl-sn-glycerol 3-phosphate  (cytosol)

274. anteisopentadecanoyl-Diacylglycerol kinase (rxn10257), EC 2.7.1.107
   ATP + 1,2-Dianteisopentadecanoyl-sn-glycerol → ADP + 1,2-dianteisopentadecanoyl-sn-glycerol 3-phosphate  (cytosol)

275. isohexadecanoyl-Diacylglycerol kinase (rxn10258), EC 2.7.1.107
   ATP + 1,2-Diisohexadecanoyl-sn-glycerol → ADP + 1,2-diisohexadecanoyl-sn-glycerol 3-phosphate  (cytosol)

276. palmitoyl-lipoteichoic acid synthesis (n=24), linked, unsubstituted (rxn10289), EC 2.7.8.12
   24 CDPglycerol + Diglucosyl-1,2 dipalmitoylglycerol → 24 CMP + Palmitoyllipoteichoic acid (n=24), linked, unsubstituted  (cytosol)

277. palmitoyl-lipoteichoic acid synthesis (n=24), linked, glucose substituted (rxn10298), EC 2.4.1.52
   24 UDP-glucose + Palmitoyllipoteichoic acid (n=24), linked, unsubstituted → 24 UDP + Palmitoyllipoteichoic acid (n=24), linked, glucose substituted  (cytosol)

278. myristoyl-lipoteichoic acid synthesis (n=24), linked, unsubstituted (rxn10290), EC 2.7.8.12
   24 CDPglycerol + Diglucosyl-1,2 dimyristoylglycerol → 24 CMP + Myristoyllipoteichoic acid (n=24), linked, unsubstituted  (cytosol)

279. myristoyl-lipoteichoic acid synthesis (n=24), linked, glucose substituted (rxn10299), EC 2.4.1.52
   24 UDP-glucose + Myristoyllipoteichoic acid (n=24), linked, unsubstituted → 24 UDP + Myristoyllipoteichoic acid (n=24), linked, glucose substituted  (cytosol)

280. stearoyl-lipoteichoic acid synthesis (n=24), linked, unsubstituted (rxn10291), EC 2.7.8.12
   24 CDPglycerol + Diglucosyl-1,2 distearoylglycerol → 24 CMP + Stearoyllipoteichoic acid (n=24), linked, unsubstituted  (cytosol)

281. stearoyl-lipoteichoic acid synthesis (n=24), linked, glucose substituted (rxn10300), EC 2.4.1.52
   24 UDP-glucose + Stearoyllipoteichoic acid (n=24), linked, unsubstituted → 24 UDP + Stearoyllipoteichoic acid (n=24), linked, glucose substituted  (cytosol)

282. isoheptadecanoyl-lipoteichoic acid synthesis (n=24), linked, unsubstituted (rxn10292), EC 2.7.8.12
   24 CDPglycerol + Diglucosyl-1,2 diisoheptadecanoylglycerol → 24 CMP + Isoheptadecanoyllipoteichoic acid (n=24), linked, unsubstituted  (cytosol)

283. isoheptadecanoyl-lipoteichoic acid synthesis (n=24), linked, glucose substituted (rxn10301), EC 2.4.1.52
   24 UDP-glucose + Isoheptadecanoyllipoteichoic acid (n=24), linked, unsubstituted → 24 UDP + Isoheptadecanoyllipoteichoic acid (n=24), linked, glucose substituted  (cytosol)

284. anteisoheptadecanoyl-lipoteichoic acid synthesis (n=24), linked, unsubstituted (rxn10293), EC 2.7.8.12
   24 CDPglycerol + Diglucosyl-1,2 dianteisoheptadecanoylglycerol → 24 CMP + Anteisoheptadecanoyllipoteichoic acid (n=24), linked, unsubstituted  (cytosol)

285. anteisoheptadecanoyl-lipoteichoic acid synthesis (n=24), linked, glucose substituted (rxn10302), EC 2.4.1.52
   24 UDP-glucose + Anteisoheptadecanoyllipoteichoic acid (n=24), linked, unsubstituted → 24 UDP + Anteisoheptadecanoyllipoteichoic acid (n=24), linked, glucose substituted  (cytosol)

286. isotetradecanoyl-lipoteichoic acid synthesis (n=24), linked, unsubstituted (rxn10294), EC 2.7.8.12
   24 CDPglycerol + Diglucosyl-1,2 diisotetradecanoylglycerol → 24 CMP + Isotetradecanoyllipoteichoic acid (n=24), linked, unsubstituted  (cytosol)

287. isotetradecanoyl-lipoteichoic acid synthesis (n=24), linked, glucose substituted (rxn10303), EC 2.4.1.52
   24 UDP-glucose + Isotetradecanoyllipoteichoic acid (n=24), linked, unsubstituted → 24 UDP + Isotetradecanoyllipoteichoic acid (n=24), linked, glucose substituted  (cytosol)

288. isopentadecanoyl-lipoteichoic acid synthesis (n=24), linked, unsubstituted (rxn10295), EC 2.7.8.12
   24 CDPglycerol + Diglucosyl-1,2 diisopentadecanoylglycerol → 24 CMP + Isopentadecanoyllipoteichoic acid (n=24), linked, unsubstituted  (cytosol)

289. isopentadecanoyl-lipoteichoic acid synthesis (n=24), linked, glucose substituted (rxn10304), EC 2.4.1.52
   24 UDP-glucose + Isopentadecanoyllipoteichoic acid (n=24), linked, unsubstituted → 24 UDP + Isopentadecanoyllipoteichoic acid (n=24), linked, glucose substituted  (cytosol)

290. anteisopentadecanoyl-lipoteichoic acid synthesis (n=24), linked, unsubstituted (rxn10296), EC 2.7.8.12
   24 CDPglycerol + Diglucosyl-1,2 dianteisopentadecanoylglycerol → 24 CMP + Anteisopentadecanoyllipoteichoic acid (n=24), linked, unsubstituted  (cytosol)

291. anteisopentadecanoyl-lipoteichoic acid synthesis (n=24), linked, glucose substituted (rxn10305), EC 2.4.1.52
   24 UDP-glucose + Anteisopentadecanoyllipoteichoic acid (n=24), linked, unsubstituted → 24 UDP + Anteisopentadecanoyllipoteichoic acid (n=24), linked, glucose substituted  (cytosol)

292. isohexadecanoyl-lipoteichoic acid synthesis (n=24), linked, unsubstituted (rxn10297), EC 2.7.8.12
   24 CDPglycerol + Diglucosyl-1,2 diisohexadecanoylglycerol → 24 CMP + Isohexadecanoyllipoteichoic acid (n=24), linked, unsubstituted  (cytosol)

293. isohexadecanoyl-lipoteichoic acid synthesis (n=24), linked, glucose substituted (rxn10306), EC 2.4.1.52
   24 UDP-glucose + Isohexadecanoyllipoteichoic acid (n=24), linked, unsubstituted → 24 UDP + Isohexadecanoyllipoteichoic acid (n=24), linked, glucose substituted  (cytosol)

294. fatty-acid--CoA ligase (Iso-C14:0) (rxn10404), EC 6.2.1.3
   ATP + CoA + H+ + fa1 → PPi + AMP + Iso-C14:0 CoA  (cytosol)

295. fatty-acid--CoA ligase (anteiso-C15:0) (rxn10405), EC 6.2.1.3
   ATP + CoA + H+ + fa4 → PPi + AMP + Anteiso-C15:0 CoA  (cytosol)

296. fatty-acid--CoA ligase (Iso-C15:0) (rxn10406), EC 6.2.1.3
   ATP + CoA + H+ + fa3 → PPi + AMP + Iso-C15:0 CoA  (cytosol)

297. fatty-acid--CoA ligase (Iso-C16:0) (rxn10407), EC 6.2.1.3
   ATP + CoA + H+ + fa6 → PPi + AMP + Iso-C16:0 CoA  (cytosol)

298. fatty-acid--CoA ligase (anteiso-C17:0) (rxn10408), EC 6.2.1.3
   ATP + CoA + H+ + fa12 → PPi + AMP + Anteiso-C17:0 CoA  (cytosol)

299. fatty-acid--CoA ligase (Iso-C17:0) (rxn10409), EC 6.2.1.3
   ATP + CoA + H+ + fa11 → PPi + AMP + Iso-C17:0 CoA  (cytosol)

300. S-Adenosyl-L-methionine:tRNA (uracil-5-)-methyltransferase (rxn11547), EC 2.1.1.35
   S-Adenosyl-L-methionine + tRNA uridine → S-Adenosyl-homocysteine + H+ + tRNA containing thymine  (cytosol)

301. S-Adenosyl-L-methionine:tRNA (guanine-N1-)-methyltransferase (rxn11548), EC 2.1.1.31
   S-Adenosyl-L-methionine + tRNA guanine → S-Adenosyl-homocysteine + H+ + tRNA containing N1-methylguanine  (cytosol)

302. S-Adenosyl-L-methionine:tRNA (guanine-N7-)-methyltransferase (rxn11550), EC 2.1.1.33
   S-Adenosyl-L-methionine + tRNA guanine → S-Adenosyl-homocysteine + tRNA containing N7-methylguanine  (cytosol)

303. rxn11599, EC 3.5.2.6
   H2O + Penicillin G → H+ + Benzylpenicilloic acid  (cytosol)

304. S-Adenosyl-L-methionine:tRNA (uracil-5-)-methyltransferase (rxn11951), EC 2.1.1.35
   S-Adenosyl-L-methionine + tRNA UpsiC → S-Adenosyl-homocysteine + H+ + tRNA TpsiC  (cytosol)

305. ferrochelatase (rxn12218)
   Fe2+ + Protoporphyrin ⇌ Heme + 2 H+  (cytosol)

306. Gly-Cys aminopeptidase (rxn12844), EC 3.4.11.2
   H2O + Gly-Cys → Glycine + L-Cysteine  (cytosol)

307. Gly-Leu aminopeptidase (rxn12845), EC 3.4.11.2
   H2O + Gly-Leu → Glycine + L-Leucine  (cytosol)

308. Gly-Phe aminopeptidase (rxn12846), EC 3.4.11.2
   H2O + Gly-Phe → Glycine + L-Phenylalanine  (cytosol)

309. Gly-Try aminopeptidase (rxn12847), EC 3.4.11.2
   H2O + Gly-Tyr → Glycine + L-Tyrosine  (cytosol)

310. 3-Hydroxybutyryl-CoA-hydratase (rxn13420)
   H2O + Crotonyl-CoA ⇌ 3-Hydroxybutyryl-CoA  (cytosol)

311. 3-Hydroxybutyryl-CoA-reductase (rxn13421)
   NAD + 3-Hydroxybutyryl-CoA ⇌ NADH + H+ + Acetoacetyl-CoA  (cytosol)

312. Peptidoglycan subunit synthesis (rxn13936)
   2 Undecaprenyl-diphospho-N-acetylmuramoyl--N-acetylglucosamine-L-ala-D-glu-meso-2-6-diaminopimeloyl-D-ala-D-ala → 2 H+ + 2 Bactoprenyl diphosphate + two linked disacharide pentapeptide murein units (uncrosslinked, middle of chain)  (cytosol)

313. [enzyme]-S-sulfanylcysteine:tRNA-uridine sulfurtransferase(ATP-hydrolysing) (rxn14132), EC 2.8.1.4
   ATP + tRNA uridine + C15812 ⇌ PPi + AMP + C15811 + tRNA containing s2U  (cytosol)

314. L-Alanyl-tRNA:UDP-N-acetylmuramoyl-L-alanyl-D-glutamyl-L-lysyl-D- (rxn06836), EC 2.3.2.10
   Undecaprenyl-diphospho-N-acetylmuramoyl-(N-acetylglucosamine)-L-alanyl-D-glutaminyl-L-lysyl-D-alanyl-D-alanine + 5 Glycyl-tRNA(Gly) → 5 H+ + Undecaprenyl-diphospho-N-acetylmuramoyl-(N-acetylglucosamine)-L- alanyl-D-glutaminyl-L-lysyl-(glycyl)5-D-alanyl-D-alanine + 5 tRNA(Gly)  (cytosol)

315. L-Alanyl-tRNA:UDP-N-acetylmuramoyl-L-alanyl-D-glutamyl-L-lysyl-D- (rxn06837), EC 2.3.2.10
   4 H+ + Undecaprenyl-diphospho-N-acetylmuramoyl-(N-acetylglucosamine)-L- alanyl-D-isoglutaminyl-L-lysyl-(glycyl)5-D-alanyl-D-alanine + 5 tRNA(Gly) → Undecaprenyl-diphospho-N-acetylmuramoyl-(N-acetylglucosamine)-L-alanyl-D-isoglutaminyl-L-lysyl-D-alanyl-D-alanine + 5 Glycyl-tRNA(Gly)  (cytosol)

316. L-Alanyl-tRNA:UDP-N-acetylmuramoyl-L-alanyl-D-glutamyl-L-lysyl-D- (rxn06838), EC 2.3.2.10
   Undecaprenyl-diphospho-N-acetylmuramoyl-(N-acetylglucosamine)-L-alanyl-D-glutaminyl-meso-2,6-diaminopimeloyl-D-alanyl-D-alanine + 5 Glycyl-tRNA(Gly) → 5 H+ + Undecaprenyl-diphospho-N-acetylmuramoyl-(N-acetylglucosamine)-L- alanyl-D-glutaminyl-meso-2,6-diaminopimeloyl-(glycyl)5-D-alanyl-D- alanine + 5 tRNA(Gly)  (cytosol)